Skeletal Muscle ['T1(81365)'] (ACabbia/tissueModels-distance): Steroid Metabolism
Organism: an organism or community that the file does not name
8 reactions and 11 genes.
The model file names no subsystems; reactions are grouped by the subsystem or pathway that their identifiers have in BiGG, VMH, KEGG or MetaCyc, so a group may be only a fragment of its pathway.

reaction | equation | compartment | EC | gene rule | PMID
HSD11B1r: 11-beta-hydroxysteroid dehydrogenase type 1 | cortisone + H+ + NADPH(4-) ⇌ cortisol + NADP(3-) | endoplasmic reticulum | 1.1.1.146 | HGNC:5208 | -
HSD11B2r: 11-beta-hydroxysteroid dehydrogenase type 2 | cortisone + H+ + NADH(2-) ⇌ cortisol + NAD(1-) | endoplasmic reticulum | 1.1.1.146 | HGNC:5209 | -
HSD17B1: testicular 17-beta-hydroxysteroid dehydrogenase | Estrone cytosol + H+ + NADPH(4-) ⇌ 17beta-estradiol + NADP(3-) | cytoplasm | 1.1.1.51, 1.1.1.62 | HGNC:3554 or HGNC:5210 | -
HSD17B7r: testicular 17-beta-hydroxysteroid dehydrogenase | Estrone cytosol + H+ + NADPH(4-) → 17beta-estradiol + NADP(3-) | endoplasmic reticulum | 1.1.1.51, 1.1.1.62 | HGNC:5215 | -
HSD17B8r: 17-beta-hydroxysteroid dehydrogenase | Estrone cytosol + H+ + NADH(2-) → 17beta-estradiol + NAD(1-) | endoplasmic reticulum | 1.1.1.51, 1.1.1.62 | HGNC:5211 | -
UGT1A3r: UDP-glucuronosyltransferase 1-10 precursor, microsomal | androsterone + UDP-alpha-D-glucuronate(3-) → androsterone 3-glucosiduronic acid + UDP(3-) | endoplasmic reticulum | 2.4.1.17 | HGNC:12531 or HGNC:12540 or HGNC:12547 or HGNC:12554 or HGNC:13479 | -
UGT1A4r: UDP-glucuronosyltransferase 1-10 precursor, microsomal | testosterone + UDP-alpha-D-glucuronate(3-) → testosterone 17-glucosiduronic acid + UDP(3-) | endoplasmic reticulum | 2.4.1.17 | HGNC:12531 or HGNC:12540 or HGNC:13479 | -
UGT1A9r: UDP-glucuronosyltransferase 1-10 precursor, microsomal | 17beta-hydroxy-5alpha-androstan-3-one + UDP-alpha-D-glucuronate(3-) → 5alpha-Dihydrotestosterone glucuronide + UDP(3-) | endoplasmic reticulum | - | HGNC:13479 | -

Genes: HGNC:5208, HGNC:5209, HGNC:3554, HGNC:5210, HGNC:5215, HGNC:5211, HGNC:12531, HGNC:12540, HGNC:12547, HGNC:12554, HGNC:13479